Nicotinate and nicotinamide metabolism in Haemophilus influenzae
Subsystem of 727.972 (emmamglass/PATHGENN), a genome-scale metabolic model of Haemophilus influenzae. It holds 13 reactions and 15 genes.
The model file names no subsystems; reactions are grouped by the subsystem or pathway that their identifiers have in BiGG, VMH, KEGG or MetaCyc, so a group may be only a fragment of its pathway.
Gene identifiers with a prefix, such as hiq:CGSHiGG_00470, appear to be sequence matches in KEGG and can belong to other species.

1. Nad(P)(+) Transhydrogenase (B-Specific) (rxn32580_c), EC 1.6.1.1, 1.6.1.2, 1.6.1.3
   NAD + NADPH ⇌ NADH + NADP  (cytosol)
   Genes: hiq:CGSHiGG_00470 or hih:NF38_06615

2. Quinolinate Synthase (rxn20661_c), EC 2.5.1.72
   Glycerone-phosphate + Iminoaspartate → Quinolinate + 2 H2O + Phosphate + H+  (cytosol)
   Genes: saga:M5M_19155

3. NAD diphosphatase (rxn38181_c), EC 3.6.1.22, 3.6.1.9
   H2O + NAD → AMP + 2 H+ + Nicotinamide ribonucleotide  (cytosol)
   Genes: hin:HI0460 or hie:R2846_0148

4. Nicotinamide ribonucleotide phosphohydrolase (rxn30860_c), EC 3.1.3.5
   Nicotinamide ribonucleotide + H2O ⇌ Phosphate + N-Ribosylnicotinamide  (cytosol)
   Genes: hil:HICON_07920 or hiw:NTHI477_00146 or hiu:HIB_02580 or hip:CGSHiEE_04680 or bana:BARAN1_0251

5. N-Ribosylnicotinamide:orthophosphate ribosyltransferase (rxn01646_c), EC 2.4.2.1
   N-Ribosylnicotinamide + Phosphate ⇌ Nicotinamide + H+ + Ribose 1-phosphate  (cytosol)
   Genes: hiq:CGSHiGG_05840

6. Nicotinate D-ribonucleoside:orthophosphate ribosyltransferase (rxn01647_c), EC 2.4.2.1
   Nicotinate D-ribonucleoside + Phosphate ⇌ Niacin + H+ + Ribose 1-phosphate  (cytosol)
   Genes: hiq:CGSHiGG_05840

7. Nicotinate Phosphoribosyltransferase (rxn31946_c), EC 2.4.2.11
   PPi + Nicotinate ribonucleotide ⇌ PRPP + Niacin  (cytosol)
   Genes: aaxa:NCTC10138_01451

8. ATP:N-ribosylnicotinamide 5'-phosphotransferase (rxn01671_c), EC 2.7.1.22
   ATP + N-Ribosylnicotinamide ⇌ ADP + H+ + Nicotinamide ribonucleotide  (cytosol)
   Genes: hiq:CGSHiGG_07310

9. Atp:Nicotinamide-Nucleotide Adenylyltransferase, Nucleus (rxn35311_c), EC 2.7.7.1, 2.7.7.18
   ATP + Nicotinamide ribonucleotide ⇌ NAD + PPi  (cytosol)
   Genes: gdj:Gdia_1083 or hiq:CGSHiGG_07310

10. Rxnbwi-19.X (rxn38696_c), EC 2.7.1.23
   ATP + NAD ⇌ NADP + ADP + H+  (cytosol)
   Genes: hiq:CGSHiGG_02885

11. Nicotinate D-ribonucleotide phosphohydrolase (rxn02400_c), EC 3.1.3.5
   Nicotinate ribonucleotide + H2O → Phosphate + Nicotinate D-ribonucleoside  (cytosol)
   Genes: hil:HICON_07920 or hiw:NTHI477_00146 or hiu:HIB_02580 or hip:CGSHiEE_04680 or bana:BARAN1_0251

12. Deamino-NAD+ nucleotidohydrolase (rxn02154_c), EC 3.6.1.22, 3.6.1.9
   Deamido-NAD + H2O ⇌ AMP + 2 H+ + Nicotinate ribonucleotide  (cytosol)
   Genes: hin:HI0460 or hie:R2846_0148

13. Atp:Nicotinamide-Nucleotide Adenylyltransferase, Nucleus (rxn35310_c), EC 2.7.7.1, 2.7.7.18
   ATP + Nicotinate ribonucleotide → PPi + Deamido-NAD  (cytosol)
   Genes: gdj:Gdia_1083 or hiq:CGSHiGG_07310